AGORA2 Streptococcus agalactiae MRI Z1 025: NAD metabolism
Organism: Streptococcus agalactiae MRI Z1 025
14 reactions and 17 genes.

1. NAD Kinase (NADK), EC 2.7.1.23
   ATP + Nicotinamide adenine dinucleotide => ADP + proton + Nicotinamide adenine dinucleotide phosphate  (cytosol)
   Genes: SAG0143_RS111595

2. NAD kinase (dTTP) (NADK2), EC 2.7.1.23
   dTTP + Nicotinamide adenine dinucleotide => dTDP + proton + Nicotinamide adenine dinucleotide phosphate  (cytosol)
   Genes: SAG0143_RS111595

3. nicotinamide-nucleotide adenylyltransferase (NMNAT), EC 2.7.7.1, 2.7.7.18
   ATP + proton + NMN => Nicotinamide adenine dinucleotide + Diphosphate  (cytosol)
   Genes: SAG0143_RS117745

4. NMN phosphatase (NMNPH), EC 3.1.3.2
   ADP + proton + NMN => ATP + N-Ribosylnicotinamide  (cytosol)
   Genes: SAG0143_RS112340

5. Purine-Nucleoside Phosphorylase (PNP), EC 2.4.2.-, 2.4.2.1
   hydrogenphosphate + N-Ribosylnicotinamide <=> proton + Nicotinamide + alpha-D-Ribose 1-phosphate  (cytosol)
   Genes: (SAG0143_RS111150 or SAG0143_RS111160) or SAG0143_RS111150 or (WP_001866071.1 or WP_000173387.1 or deoD)

6. nicotinamidase (NNAM), EC 3.5.1.19
   Water + Nicotinamide => Nicotinate + Ammonium  (cytosol)
   Genes: SAG0143_RS117685

7. NAPRTase (NAPRT), EC 2.4.2.11
   proton + Nicotinate + 5-Phospho-alpha-D-ribose 1-diphosphate => Nicotinate D-ribonucleotide + Diphosphate  (cytosol)
   Genes: SAG0143_RS115090 or QOR44_RS01680

8. Nicotinate-Nucleotide Adenylyltransferase (NNATr), EC 2.7.7.1, 2.7.7.18
   ATP + proton + Nicotinate D-ribonucleotide => Deamino-NAD+ + Diphosphate  (cytosol)
   Genes: 1154867.3.744_4.peg

9. NAD synthase (nh3) (NADS1), EC 6.3.1.5, 6.3.5.1
   ATP + Deamino-NAD+ + Ammonium => AMP + proton + Nicotinamide adenine dinucleotide + Diphosphate  (cytosol)
   Genes: 1154867.3.1295.peg

10. NAD Synthase (Glutamine-Hydrolysing) (NADS2), EC 6.3.5.1
   ATP + Deamino-NAD+ + L-glutamine + Water => AMP + L-glutamate + proton + Nicotinamide adenine dinucleotide + Diphosphate  (cytosol)
   Genes: WP_001042250.1

11. Nicotinate-nucleotide dimethylbenzimidazole phosphoribosyltransferase (NNDMBRT), EC 2.4.2.21
   5,6-Dimethylbenzimidazole + Nicotinate D-ribonucleotide => N1-(5-Phospho-alpha-D-ribosyl)-5,6-dimethylbenzimidazole + proton + Nicotinate  (cytosol)

12. nucleotide phosphatase (NP1_r), EC 2.4.2.1
   proton + Nicotinate + alpha-D-Ribose 1-phosphate <=> Nicotinate D-ribonucleoside + hydrogenphosphate  (cytosol)
   Genes: (SAG0143_RS111160 or SAG0143_RS111150) or (WP_000173387.1 or deoD or WP_001866071.1)

13. Nicotinate D-Ribonucleotide Phosphohydrolase (NT5C), EC 3.1.3.-, 3.1.3.5
   Water + Nicotinate D-ribonucleotide => Nicotinate D-ribonucleoside + hydrogenphosphate  (cytosol)
   Genes: SAG0143_RS119235

14. NADH peroxidase (NPR)
   Hydrogen peroxide + proton + Nicotinamide adenine dinucleotide - reduced => 2 Water + Nicotinamide adenine dinucleotide  (cytosol)
   Genes: (SAG0143_RS117095 or SAG0143_RS115185) or (SAG0143_RS115185 or SAG0143_RS117095)

Genes: SAG0143_RS111595, 1154867.3.1295.peg, WP_001042250.1, SAG0143_RS115090, QOR44_RS01680, SAG0143_RS117745, SAG0143_RS112340, SAG0143_RS117685, 1154867.3.744_4.peg, SAG0143_RS111160, SAG0143_RS111150, WP_000173387.1, deoD, WP_001866071.1, SAG0143_RS117095, SAG0143_RS115185, SAG0143_RS119235